adenosine ribonucleotides de novo biosynthesis in an organism or community that the file does not name
Subsystem of 380_genome (pavan-kumar-s/community_modelling), a genome-scale metabolic model of an organism or community that the file does not name. It holds 5 reactions and 3 genes.

1. ATP:AMP phosphotransferase (rxn00097_c0), EC 2.7.4.3
   H+ + ATP + AMP <=> 2 ADP  (cytosol)
   Genes: NODE_6_264900_265535
   KEGG R00127; MetaNetX MNXR95450

2. IMP:L-aspartate ligase (GDP-forming) (rxn00838_c0), EC 6.3.4.4
   GTP + L-Aspartate + IMP => Phosphate + 2 H+ + GDP + Adenylosuccinate  (cytosol)
   Genes: NODE_4_113817_115091
   KEGG R01135; MetaNetX MNXR95495

3. N6-(1,2-dicarboxyethyl)AMP AMP-lyase (fumarate-forming) (rxn00800_c0), EC 4.3.2.2
   Adenylosuccinate <=> AMP + Fumarate  (cytosol)
   Genes: NODE_7_27972_29393
   KEGG R01083; MetaNetX MNXR95493

4. 1-(5'-Phosphoribosyl)-5-amino-4-(N-succinocarboxamide)-imidazole AMP-lyase (rxn03136_c0), EC 4.3.2.2
   SAICAR <=> H+ + Fumarate + AICAR  (cytosol)
   Genes: NODE_7_27972_29393
   MetaNetX MNXR95494

5. ATP:dAMP phosphotransferase (rxn01127_c0), EC 2.7.4.3
   H+ + ATP + dAMP <=> ADP + dADP  (cytosol)
   Genes: NODE_6_264900_265535
   KEGG R01547; MetaNetX MNXR96117

Genes: NODE_6_264900_265535, NODE_7_27972_29393, NODE_4_113817_115091